# Biosynthesis of cofactors - Paracoccus saliphilus (part 2 of 2)
KEGG pathway psap01240
Organism: Paracoccus saliphilus (Prokaryotes > Bacteria > Alphaproteobacteria > Paracoccus)
Genes are placed on KEGG's reference pathway by orthology. The organism may not use every step.

Pimeloyl-ACP biosynthesis, BioC-BioH pathway, malonyl-ACP => pimeloyl-ACP (module M00572, partly present)
(2) Malonyl-[acp] methyl ester => 3-Ketoglutaryl-[acp] methyl ester. Malonyl-[acp] methyl ester + Malonyl-[acyl-carrier protein] <=> 3-Ketoglutaryl-[acp] methyl ester + CO2 + Acyl-carrier protein (R10115, EC 2.3.1.179, 2.3.1.41). Catalysed by 3-oxoacyl-[acyl-carrier-protein] synthase I: fabB (JHX88_09295); 3-oxoacyl-[acyl-carrier-protein] synthase II: fabF (JHX88_14130).
(3) 3-Ketoglutaryl-[acp] methyl ester => 3-Hydroxyglutaryl-[acp] methyl ester. 3-Ketoglutaryl-[acp] methyl ester + NADPH + H+ <=> 3-Hydroxyglutaryl-[acp] methyl ester + NADP+ (R10116, EC 1.1.1.100). Catalysed by 3-oxoacyl-[acyl-carrier protein] reductase: JHX88_01990, JHX88_03400, JHX88_05485, fabG (JHX88_12745).
(4) 3-Hydroxyglutaryl-[acp] methyl ester => Enoylglutaryl-[acp] methyl ester. 3-Hydroxyglutaryl-[acp] methyl ester <=> Enoylglutaryl-[acp] methyl ester + H2O (R10117, EC 4.2.1.59). Catalysed by 3-hydroxyacyl-[acyl-carrier-protein] dehydratase: fabZ (JHX88_16110).
(5) Enoylglutaryl-[acp] methyl ester => Glutaryl-[acp] methyl ester. Enoylglutaryl-[acp] methyl ester + NADPH + H+ <=> Glutaryl-[acp] methyl ester + NADP+ (R10118, EC 1.3.1.10). Catalysed by enoyl-[acyl-carrier protein] reductase I: fabI (JHX88_05225), JHX88_09300.
(6) Glutaryl-[acp] methyl ester => 3-Ketopimeloyl-[acp] methyl ester. Glutaryl-[acp] methyl ester + Malonyl-[acyl-carrier protein] <=> 3-Ketopimeloyl-[acp] methyl ester + CO2 + Acyl-carrier protein (R10119, EC 2.3.1.179, 2.3.1.41). Catalysed by 3-oxoacyl-[acyl-carrier-protein] synthase I: fabB; 3-oxoacyl-[acyl-carrier-protein] synthase II: fabF.
(7) 3-Ketopimeloyl-[acp] methyl ester => 3-Hydroxypimeloyl-[acp] methyl ester. 3-Ketopimeloyl-[acp] methyl ester + NADPH + H+ <=> 3-Hydroxypimeloyl-[acp] methyl ester + NADP+ (R10120, EC 1.1.1.100). Catalysed by 3-oxoacyl-[acyl-carrier protein] reductase: JHX88_01990, JHX88_03400, JHX88_05485, fabG.
(8) 3-Hydroxypimeloyl-[acp] methyl ester => Enoylpimeloyl-[acp] methyl ester. 3-Hydroxypimeloyl-[acp] methyl ester <=> Enoylpimeloyl-[acp] methyl ester + H2O (R10121, EC 4.2.1.59). Catalysed by 3-hydroxyacyl-[acyl-carrier-protein] dehydratase: fabZ.
(9) Enoylpimeloyl-[acp] methyl ester => Pimeloyl-[acyl-carrier protein] methyl ester. Enoylpimeloyl-[acp] methyl ester + NADPH + H+ <=> Pimeloyl-[acyl-carrier protein] methyl ester + NADP+ (R10122, EC 1.3.1.10). Catalysed by enoyl-[acyl-carrier protein] reductase I: fabI, JHX88_09300.
(10) Pimeloyl-[acyl-carrier protein] methyl ester => Pimeloyl-[acyl-carrier protein]. Reaction R09725. No gene is listed for this step.

De novo pyrimidine biosynthesis, glutamine (+ PRPP) => UMP (module M00051, partly present)
(1) L-Glutamine => Carbamoyl phosphate. 2 ATP + L-Glutamine + HCO3- + H2O <=> 2 ADP + Orthophosphate + L-Glutamate + Carbamoyl phosphate (R00575, EC 6.3.5.5). Catalysed by carbamoyl-phosphate synthase large subunit: carB (JHX88_20695); carbamoyl-phosphate synthase small subunit: carA (JHX88_16935).
(2) Carbamoyl phosphate => N-Carbamoyl-L-aspartate. Carbamoyl phosphate + L-Aspartate <=> Orthophosphate + N-Carbamoyl-L-aspartate (R01397, EC 2.1.3.2). Catalysed by aspartate carbamoyltransferase catalytic subunit: JHX88_03360.
(3) N-Carbamoyl-L-aspartate => (S)-Dihydroorotate. (S)-Dihydroorotate + H2O <=> N-Carbamoyl-L-aspartate (R01993, EC 3.5.2.3). Catalysed by dihydroorotase: pyrC (JHX88_03355), pyrC (JHX88_04275), JHX88_20345.
(4) (S)-Dihydroorotate => Orotate. (S)-Dihydroorotate + Quinone <=> Orotate + Hydroquinone (R01868, EC 1.3.5.2). Catalysed by dihydroorotate dehydrogenase: JHX88_06970.
(5) Orotate + 5-Phospho-alpha-D-ribose 1-diphosphate => Orotidine 5'-phosphate. Orotidine 5'-phosphate + Diphosphate <=> Orotate + 5-Phospho-alpha-D-ribose 1-diphosphate (R01870, EC 2.4.2.10). Catalysed by orotate phosphoribosyltransferase: JHX88_04270.
(6) Orotidine 5'-phosphate => UMP. Orotidine 5'-phosphate <=> UMP + CO2 (R00965, EC 4.1.1.23). Catalysed by orotidine-5'-phosphate decarboxylase: pyrF (JHX88_16500).

Ubiquinone biosynthesis, prokaryotes, chorismate (+ polyprenyl-PP) => ubiquinol (module M00117, partly present)
(1) Chorismate <=> 4-Hydroxybenzoate. Reaction R01302. No gene is listed for this step.
(2) 4-Hydroxybenzoate + all-trans-Polyprenyl diphosphate => 4-Hydroxy-3-polyprenylbenzoate. all-trans-Polyprenyl diphosphate + 4-Hydroxybenzoate <=> 4-Hydroxy-3-polyprenylbenzoate + Diphosphate (R05000, EC 2.5.1.39). Catalysed by 4-hydroxybenzoate polyprenyltransferase: JHX88_01240.
(3) 4-Hydroxy-3-polyprenylbenzoate => 2-Polyprenylphenol. Reaction R04985. No gene is listed for this step.
(4) 2-Polyprenylphenol => 2-Polyprenyl-6-hydroxyphenol. Reaction R08768. No gene is listed for this step.
(5) 2-Polyprenyl-6-hydroxyphenol => 2-Polyprenyl-6-methoxyphenol. 2-Polyprenyl-6-hydroxyphenol + S-Adenosyl-L-methionine <=> 2-Polyprenyl-6-methoxyphenol + S-Adenosyl-L-homocysteine (R08769, EC 2.1.1.222). Catalysed by 2-polyprenyl-6-hydroxyphenyl methylase / 3-demethylubiquinone-9 3-methyltransferase: ubiG (JHX88_08160).
(6) 2-Polyprenyl-6-methoxyphenol => 2-Methoxy-6-all-trans-polyprenyl-1,4-benzoquinol. 2-Polyprenyl-6-methoxyphenol + Oxygen <=> 2-Methoxy-6-all-trans-polyprenyl-1,4-benzoquinol + H2O (R12658, EC 1.14.13.-). Catalysed by 2-octaprenyl-6-methoxyphenol hydroxylase: JHX88_02115, JHX88_14090.
(7) 2-Methoxy-6-all-trans-polyprenyl-1,4-benzoquinol => 5-Methoxy-2-methyl-3-(all-trans-polyprenyl)benzene-1,4-diol. S-Adenosyl-L-methionine + 2-Methoxy-6-all-trans-polyprenyl-1,4-benzoquinol <=> S-Adenosyl-L-homocysteine + 5-Methoxy-2-methyl-3-(all-trans-polyprenyl)benzene-1,4-diol (R09737, EC 2.1.1.201). Catalysed by demethylmenaquinone methyltransferase / 2-methoxy-6-polyprenyl-1,4-benzoquinol methylase: ubiE (JHX88_00850).
(8) 5-Methoxy-2-methyl-3-(all-trans-polyprenyl)benzene-1,4-diol => 3-Demethylubiquinol. Reaction R12067. No gene is listed for this step.
(9) 3-Demethylubiquinol => Ubiquinol. S-Adenosyl-L-methionine + 3-Demethylubiquinol <=> S-Adenosyl-L-homocysteine + Ubiquinol (R12657, EC 2.1.1.64). Catalysed by 2-polyprenyl-6-hydroxyphenyl methylase / 3-demethylubiquinone-9 3-methyltransferase: ubiG.

Pyridoxal phosphate biosynthesis, erythrose-4P => pyridoxal-P (module M00124, partly present)
(1) D-Erythrose 4-phosphate <=> 4-Phospho-D-erythronate. Reaction R01825. No gene is listed for this step.
(2) 4-Phospho-D-erythronate <=> 2-Oxo-3-hydroxy-4-phosphobutanoate. Reaction R04210. No gene is listed for this step.
(3) 2-Oxo-3-hydroxy-4-phosphobutanoate <=> O-Phospho-4-hydroxy-L-threonine. O-Phospho-4-hydroxy-L-threonine + 2-Oxoglutarate <=> 2-Oxo-3-hydroxy-4-phosphobutanoate + L-Glutamate (R05085, EC 2.6.1.52). Catalysed by phosphoserine aminotransferase: JHX88_01565.
(4) O-Phospho-4-hydroxy-L-threonine => 2-Amino-3-oxo-4-phosphonooxybutyrate. O-Phospho-4-hydroxy-L-threonine + NAD+ <=> 2-Amino-3-oxo-4-phosphonooxybutyrate + NADH + H+ (R05681, EC 1.1.1.262). Catalysed by 4-hydroxythreonine-4-phosphate dehydrogenase: JHX88_04185, pdxA (JHX88_07105).
(5) 2-Amino-3-oxo-4-phosphonooxybutyrate => 3-Amino-2-oxopropyl phosphate. 2-Amino-3-oxo-4-phosphonooxybutyrate <=> 3-Amino-2-oxopropyl phosphate + CO2 (R07406, EC 1.1.1.262). Catalysed by 4-hydroxythreonine-4-phosphate dehydrogenase: JHX88_04185, pdxA.
(6) 3-Amino-2-oxopropyl phosphate => Pyridoxine phosphate. 3-Amino-2-oxopropyl phosphate + 1-Deoxy-D-xylulose 5-phosphate <=> Pyridoxine phosphate + Orthophosphate + 2 H2O (R05838, EC 2.6.99.2). Catalysed by pyridoxine 5-phosphate synthase: JHX88_05775.
(7) Pyridoxine phosphate => Pyridoxal phosphate. Pyridoxine phosphate + Oxygen <=> Hydrogen peroxide + Pyridoxal phosphate (R00278, EC 1.4.3.5). Catalysed by pyridoxamine 5'-phosphate oxidase: pdxH (JHX88_05220).

NAD biosynthesis, tryptophan => quinolinate => NAD (module M00912, partly present)
(1) L-Tryptophan => L-Formylkynurenine. L-Tryptophan + Oxygen <=> L-Formylkynurenine (R00678, EC 1.13.11.11). Catalysed by tryptophan 2,3-dioxygenase: kynA (JHX88_03430).
(2) L-Formylkynurenine => L-Kynurenine. Reaction R01959. No gene is listed for this step.
(3) L-Kynurenine => 3-Hydroxy-L-kynurenine. Reaction R01960. No gene is listed for this step.
(4) 3-Hydroxy-L-kynurenine => 3-Hydroxyanthranilate. 3-Hydroxy-L-kynurenine + H2O <=> 3-Hydroxyanthranilate + L-Alanine (R02668, EC 3.7.1.3). Catalysed by kynureninase: JHX88_13790, kynU (JHX88_16560).
(5) 3-Hydroxyanthranilate => 2-Amino-3-carboxymuconate semialdehyde. Reaction R02665. No gene is listed for this step.
(6) 2-Amino-3-carboxymuconate semialdehyde => Quinolinate. Quinolinate + H2O <=> 2-Amino-3-carboxymuconate semialdehyde (R04293). Non-enzymatic.
(7) Quinolinate => Nicotinate D-ribonucleotide. Reaction R03348 (nadC), as in step 3 of module M00115.
(8) Nicotinate D-ribonucleotide => Deamino-NAD+. Reaction R03005 (JHX88_09480), as in step 4 of module M00115.
(9) Deamino-NAD+ => NAD+. Reaction R00189 (JHX88_03805), as in step 5 of module M00115.

Thiamine biosynthesis, prokaryotes, AIR (+ DXP/glycine) => TMP/TPP (module M00895, partly present)
(1) Sulfur-carrier protein => Adenylyl-[sulfur-carrier protein]. Reaction R07459. No gene is listed for this step.
(2) Adenylyl-[sulfur-carrier protein] => Thiocarboxy-[sulfur-carrier protein]. Reaction R07461. No gene is listed for this step.
(3) New starting compound: Glycine => Iminoglycine. Glycine + Oxygen <=> Iminoglycine + Hydrogen peroxide (R07463, EC 1.4.3.19). Catalysed by glycine oxidase: JHX88_01345, JHX88_18610.
(4) 1-Deoxy-D-xylulose 5-phosphate + Iminoglycine + Thiocarboxy-[sulfur-carrier protein] => 2-[(2R,5Z)-2-Carboxy-4-methylthiazol-5(2H)-ylidene]ethyl phosphate. 1-Deoxy-D-xylulose 5-phosphate + Iminoglycine + Thiocarboxy-[sulfur-carrier protein] <=> 2-[(2R,5Z)-2-Carboxy-4-methylthiazol-5(2H)-ylidene]ethyl phosphate + Sulfur-carrier protein + 2 H2O (R10247, EC 2.8.1.10). Catalysed by thiazole synthase: JHX88_18600.
(5) 2-[(2R,5Z)-2-Carboxy-4-methylthiazol-5(2H)-ylidene]ethyl phosphate => 2-(2-Carboxy-4-methylthiazol-5-yl)ethyl phosphate. Reaction R09977. No gene is listed for this step.
(6) New starting compound: Aminoimidazole ribotide => 4-Amino-2-methyl-5-(phosphooxymethyl)pyrimidine. Aminoimidazole ribotide + S-Adenosyl-L-methionine <=> 4-Amino-2-methyl-5-(phosphooxymethyl)pyrimidine + 5'-Deoxyadenosine + L-Methionine + Formate + CO (R03472, EC 4.1.99.17). Catalysed by phosphomethylpyrimidine synthase: thiC (JHX88_18615).
(7) 4-Amino-2-methyl-5-(phosphooxymethyl)pyrimidine => 4-Amino-5-hydroxymethyl-2-methylpyrimidine diphosphate. ATP + 4-Amino-2-methyl-5-(phosphooxymethyl)pyrimidine <=> ADP + 4-Amino-5-hydroxymethyl-2-methylpyrimidine diphosphate (R04509, EC 2.7.4.7). Catalysed by hydroxymethylpyrimidine/phosphomethylpyrimidine kinase: thiD (JHX88_06070).
(8) 4-Amino-5-hydroxymethyl-2-methylpyrimidine diphosphate + 2-(2-Carboxy-4-methylthiazol-5-yl)ethyl phosphate => Thiamin monophosphate. 4-Amino-5-hydroxymethyl-2-methylpyrimidine diphosphate + 2-(2-Carboxy-4-methylthiazol-5-yl)ethyl phosphate <=> Thiamin monophosphate + Diphosphate + CO2 (R10712, EC 2.5.1.3). Catalysed by thiamine-phosphate pyrophosphorylase: JHX88_09335, JHX88_18595.
(9) Thiamin monophosphate => Thiamin diphosphate. Reaction R00617. No gene is listed for this step.

Pantothenate biosynthesis, valine/L-aspartate => pantothenate (module M00119, partly present)
(1) L-Valine <=> 3-Methyl-2-oxobutanoic acid. L-Valine + 2-Oxoglutarate <=> 3-Methyl-2-oxobutanoic acid + L-Glutamate (R01214, EC 2.6.1.42). Catalysed by branched-chain amino acid aminotransferase: JHX88_03825, JHX88_03910.
(2) 3-Methyl-2-oxobutanoic acid => 2-Dehydropantoate. 5,10-Methylenetetrahydrofolate + 3-Methyl-2-oxobutanoic acid + H2O <=> Tetrahydrofolate + 2-Dehydropantoate (R01226, EC 2.1.2.11). Catalysed by 3-methyl-2-oxobutanoate hydroxymethyltransferase: panB (JHX88_09205).
(3) 2-Dehydropantoate => (R)-Pantoate. (R)-Pantoate + NADP+ <=> 2-Dehydropantoate + NADPH + H+ (R02472, EC 1.1.1.169). Catalysed by 2-dehydropantoate 2-reductase: JHX88_03280.
(4) New starting compound: L-Aspartate => beta-Alanine. Reaction R00489. No gene is listed for this step.
(5) (R)-Pantoate + beta-Alanine => Pantothenate. ATP + (R)-Pantoate + beta-Alanine <=> AMP + Diphosphate + Pantothenate (R02473, EC 6.3.2.1). Catalysed by pantoate--beta-alanine ligase: JHX88_09200.

Further reactions
- Demethylmenaquinol => Menaquinol. Demethylmenaquinol + S-Adenosyl-L-methionine <=> Menaquinol + S-Adenosyl-L-homocysteine (R09736, EC 2.1.1.163). Catalysed by demethylmenaquinone methyltransferase / 2-methoxy-6-polyprenyl-1,4-benzoquinol methylase: ubiE.
- Coproporphyrin III => Fe-coproporphyrin III. Fe-coproporphyrin III + 2 H+ <=> Coproporphyrin III + Fe2+ (R11329, EC 4.99.1.9). Catalysed by protoporphyrin/coproporphyrin ferrochelatase: JHX88_08190.
- Glycine => 5-Aminolevulinate. Succinyl-CoA + Glycine <=> 5-Aminolevulinate + CoA + CO2 (R00830, EC 2.3.1.37). Catalysed by 5-aminolevulinate synthase: hemA (JHX88_12380).
- 7,8-Dihydroneopterin => 6-(Hydroxymethyl)-7,8-dihydropterin. 7,8-Dihydroneopterin <=> Glycolaldehyde + 6-(Hydroxymethyl)-7,8-dihydropterin (R03504, EC 4.1.2.25). Catalysed by 7,8-dihydroneopterin aldolase/epimerase/oxygenase: JHX88_13640.
- 6-(Hydroxymethyl)-7,8-dihydropterin => Dihydropteroate. 6-(Hydroxymethyl)-7,8-dihydropterin + 4-Aminobenzoate <=> Dihydropteroate + H2O (R03066, EC 2.5.1.15). Catalysed by dihydropteroate synthase: folP (JHX88_13645).
- 6-Hydroxymethyl-7,8-dihydropterin diphosphate => Dihydropteroate. 6-Hydroxymethyl-7,8-dihydropterin diphosphate + 4-Aminobenzoate <=> Diphosphate + Dihydropteroate (R03067, EC 2.5.1.15). Catalysed by dihydropteroate synthase: folP.
- Dihydropteroate => Dihydrofolate. ATP + Dihydropteroate + L-Glutamate <=> ADP + Orthophosphate + Dihydrofolate (R02237, EC 6.3.2.12, 6.3.2.17). Catalysed by dihydrofolate synthase / folylpolyglutamate synthase: JHX88_01480.
- D-Glucose 1-phosphate => UDP-glucose. UTP + D-Glucose 1-phosphate <=> Diphosphate + UDP-glucose (R00289, EC 2.7.7.9). Catalysed by UTP--glucose-1-phosphate uridylyltransferase: JHX88_20115.
- UDP-glucose => UDP-glucuronate. UDP-glucose + H2O + 2 NAD+ <=> UDP-glucuronate + 2 NADH + 2 H+ (R00286, EC 1.1.1.22). Catalysed by UDPglucose 6-dehydrogenase: JHX88_05315.
- L-Gulonate => L-Gulono-1,4-lactone. L-Gulono-1,4-lactone + H2O <=> L-Gulonate (R02933, EC 3.1.1.17). Catalysed by gluconolactonase: JHX88_04195, JHX88_11425.
- Thiamin monophosphate => Thiamine. Thiamin monophosphate + H2O <=> Thiamine + Orthophosphate (R02135, EC 3.1.3.1). Catalysed by alkaline phosphatase: JHX88_08915.
- Thiamine => Thiamin diphosphate. ATP + Thiamine <=> AMP + Thiamin diphosphate (R00619, EC 2.7.6.2). Catalysed by thiamine pyrophosphokinase: JHX88_11770.
- 3-Aminopropanal => beta-Alanine. 3-Aminopropanal + NAD+ + H2O <=> beta-Alanine + NADH + H+ (R00904, EC 1.2.1.3). Catalysed by aldehyde dehydrogenase (NAD+): JHX88_04750, JHX88_13840, JHX88_17315, JHX88_18995, JHX88_19580.
- 7,8-Dihydroneopterin 3'-triphosphate => 7,8-Dihydroneopterin. 7,8-Dihydroneopterin 3'-triphosphate + 3 H2O <=> 7,8-Dihydroneopterin + 3 Orthophosphate (R04620, EC 3.1.3.1). Catalysed by alkaline phosphatase: JHX88_08915; alkaline phosphatase D: family.
- Chorismate => 4-Amino-4-deoxychorismate. Chorismate + L-Glutamine <=> 4-Amino-4-deoxychorismate + L-Glutamate (R01716, EC 2.6.1.85). Catalysed by para-aminobenzoate synthetase component I: JHX88_07720.
- 4-Amino-4-deoxychorismate => 4-Aminobenzoate. 4-Amino-4-deoxychorismate <=> 4-Aminobenzoate + Pyruvate (R05553, EC 4.1.3.38). Catalysed by 4-amino-4-deoxychorismate lyase: JHX88_07725.
- Heme => Heme O. Heme + H2O + trans,trans-Farnesyl diphosphate <=> Heme O + Diphosphate (R07411, EC 2.5.1.141). Catalysed by heme o synthase: JHX88_16640.
- Heme O => Heme A. Heme O + H2O + 2 Acceptor <=> Heme A + 2 Reduced acceptor (R07412, EC 1.17.99.9). Catalysed by heme a synthase: JHX88_09325.
- GTP => 7,8-Dihydroneopterin 3'-triphosphate. GTP + H2O <=> 7,8-Dihydroneopterin 3'-triphosphate + Formate (R00424, EC 3.5.4.16). Catalysed by GTP cyclohydrolase IB: JHX88_09585.
- 7,8-Dihydroneopterin 3'-triphosphate => 6-Pyruvoyltetrahydropterin. 7,8-Dihydroneopterin 3'-triphosphate <=> 6-Pyruvoyltetrahydropterin + Triphosphate (R04286, EC 4.2.3.12). Catalysed by 6-pyruvoyltetrahydropterin/6-carboxytetrahydropterin synthase: JHX88_20015.
- 4-Methyl-5-(2-phosphooxyethyl)thiazole + 4-Amino-5-hydroxymethyl-2-methylpyrimidine diphosphate => Thiamin monophosphate. 4-Amino-5-hydroxymethyl-2-methylpyrimidine diphosphate + 4-Methyl-5-(2-phosphooxyethyl)thiazole <=> Diphosphate + Thiamin monophosphate (R03223, EC 2.5.1.3). Catalysed by thiamine-phosphate pyrophosphorylase: JHX88_09335, JHX88_18595.
- NAD+ => NADP+. ATP + NAD+ <=> ADP + NADP+ (R00104, EC 2.7.1.23). Catalysed by NAD+ kinase: JHX88_06310.
- Tetrahydrofolate <=> THF-L-glutamate. ATP + Tetrahydrofolate + L-Glutamate <=> ADP + Orthophosphate + THF-L-glutamate (R00942, EC 6.3.2.17). Catalysed by dihydrofolate synthase / folylpolyglutamate synthase: JHX88_01480.
- 4-Amino-5-hydroxymethyl-2-methylpyrimidine => 4-Amino-2-methyl-5-(phosphooxymethyl)pyrimidine. ATP + 4-Amino-5-hydroxymethyl-2-methylpyrimidine <=> ADP + 4-Amino-2-methyl-5-(phosphooxymethyl)pyrimidine (R03471, EC 2.7.1.49). Catalysed by hydroxymethylpyrimidine/phosphomethylpyrimidine kinase: thiD.
- Enzyme N6-(dihydrolipoyl)lysine <=> Enzyme N6-(lipoyl)lysine. Enzyme N6-(dihydrolipoyl)lysine + NAD+ <=> Enzyme N6-(lipoyl)lysine + NADH + H+ (R07618, EC 1.8.1.4). Catalysed by dihydrolipoyl dehydrogenase: lpdA (JHX88_10845), lpdA (JHX88_13600), lpdA (JHX88_14170).
- Pyridoxal <=> Pyridoxal phosphate. ATP + Pyridoxal <=> ADP + Pyridoxal phosphate (R00174, EC 2.7.1.35). Catalysed by pyridoxine kinase: pdxY (JHX88_05530).
- L-Methionine => S-Adenosyl-L-methionine. Orthophosphate + Diphosphate + S-Adenosyl-L-methionine <=> ATP + L-Methionine + H2O (R00177, EC 2.5.1.6). Catalysed by S-adenosylmethionine synthetase: JHX88_08485, JHX88_16165.
- Nicotinamide => Nicotinate. Nicotinamide + H2O <=> Nicotinate + Ammonia (R01268, EC 3.5.1.19). Catalysed by nicotinamidase/pyrazinamidase: pncA (JHX88_14030).
- Nicotinate => Nicotinate D-ribonucleotide. Nicotinate D-ribonucleotide + Diphosphate + ADP + Orthophosphate <=> Nicotinate + 5-Phospho-alpha-D-ribose 1-diphosphate + ATP + H2O + H+ (R01724, EC 6.3.4.21). Catalysed by nicotinate phosphoribosyltransferase: pncB (JHX88_14035).
- Cob(I)alamin => Cobamide coenzyme. ATP + Cob(I)alamin <=> Triphosphate + Cobamide coenzyme (R01492, EC 2.5.1.17). Catalysed by cob(I)alamin adenosyltransferase: JHX88_18675; cob(I)alamin adenosyltransferase: cobO.
- Pyridoxine <=> Pyridoxine phosphate. ATP + Pyridoxine <=> ADP + Pyridoxine phosphate (R01909, EC 2.7.1.35). Catalysed by pyridoxine kinase: pdxY.
- 3-(4-Hydroxyphenyl)pyruvate => Homogentisate. 3-(4-Hydroxyphenyl)pyruvate + Oxygen <=> Homogentisate + CO2 (R02521, EC 1.13.11.27). Catalysed by 4-hydroxyphenylpyruvate dioxygenase: hppD (JHX88_10090).
- L-Cysteine => [Enzyme]-S-sulfanylcysteine. [Enzyme]-cysteine + L-Cysteine <=> [Enzyme]-S-sulfanylcysteine + L-Alanine (R07460, EC 2.8.1.7). Catalysed by cysteine desulfurase: JHX88_18505.
- Reduced FMN => Dimethylbenzimidazole. Reduced FMN + Oxygen <=> Dimethylbenzimidazole + D-Erythrose 4-phosphate + H2O (R09083, EC 1.13.11.79). Catalysed by 5,6-dimethylbenzimidazole synthase: bluB (JHX88_00455).
- THF-polyglutamate <=> THF-polyglutamate. ATP + THF-polyglutamate(n) + L-Glutamate <=> ADP + Orthophosphate + THF-polyglutamate(n+1) (R04241, EC 6.3.2.17). Catalysed by dihydrofolate synthase / folylpolyglutamate synthase: JHX88_01480.

Other genes on the map
- folK (JHX88_12405): 2-amino-4-hydroxy-6-hydroxymethyldihydropteridine diphosphokinase [K00950; EC 2.7.6.3]

Modules complete in this genome
- Adenine ribonucleotide biosynthesis, IMP => ADP,ATP (M00049)
- Pyrimidine ribonucleotide biosynthesis, UMP => UDP/UTP,CDP/CTP (M00052)
- C1-unit interconversion, prokaryotes (M00140)
- NAD biosynthesis, aspartate => quinolinate => NAD (M00115)
- Glutathione biosynthesis, glutamate => glutathione (M00118)
- Coenzyme A biosynthesis, pantothenate => CoA (M00120)
- Cobalamin biosynthesis, cobyrinate a,c-diamide => cobalamin (M00122)
- Lipoic acid biosynthesis, plants and bacteria, octanoyl-ACP => dihydrolipoyl-E2/H (M00881)
- Molybdenum cofactor biosynthesis, GTP => molybdenum cofactor (M00880)
- Cobalamin biosynthesis, aerobic, uroporphyrinogen III => precorrin 2 => cobyrinate a,c-diamide (M00925)
